bin_29_2_acIII (celawson87/reverseEcology): Naphthalene degradation
Organism: an organism or community that the file does not name
3 reactions and 3 genes.
The model file names no subsystems; reactions are grouped by the subsystem or pathway that their identifiers have in BiGG, VMH, KEGG or MetaCyc, so a group may be only a fragment of its pathway.

reaction | equation | compartment | EC | gene rule | PMID
salicylate,NADH:oxygen oxidoreductase | 2 H+ + O2 + NADH + 4-Hydroxymethylsalicylate -> NAD + 4-Hydroxymethylcatechol + H2O + CO2 | cytosol | 1.14.13.1 | bin_29_2_acIII_CDS_3471 or bin_29_2_acIII_CDS_2852 or bin_29_2_acIII_CDS_2845 | -
salicylate,NADH:oxygen oxidoreductase | 2 H+ + O2 + NADH + m-Cresotic acid -> NAD + CO2 + H2O + 4-Methylcatechol | cytosol | 1.14.13.1 | bin_29_2_acIII_CDS_3471 or bin_29_2_acIII_CDS_2852 or bin_29_2_acIII_CDS_2845 | -
salicylate,NADH:oxygen oxidoreductase | 2 H+ + O2 + NADH + 3-Methylsalicylate -> NAD + 3-Methylcatechol + H2O + CO2 | cytosol | 1.14.13.1 | bin_29_2_acIII_CDS_3471 or bin_29_2_acIII_CDS_2852 or bin_29_2_acIII_CDS_2845 | -

Genes: bin_29_2_acIII_CDS_3471, bin_29_2_acIII_CDS_2852, bin_29_2_acIII_CDS_2845